Alcanivorax-pacificus (paromita98/RECONSTRUCTION-OF-GENOME-SCALE-METABOLIC-MODEL): mycolyl-arabinogalactan-peptidoglycan complex biosynthesis
Organism: Isoalcanivorax pacificus
3 reactions and 1 gene.

1. UDPglucose 4-epimerase (rxn00214_c0), EC 5.1.3.2
   UDP-glucose <=> UDP-galactose  (cytosol)
   Genes: NZ_CP004387_1_2345782_2344787

2. UDP-N-acetyl-D-glucosamine 4-epimerase (rxn00295_c0), EC 5.1.3.2
   UDP-N-acetylglucosamine <=> UDP-N-acetyl-D-galactosamine  (cytosol)
   Genes: NZ_CP004387_1_2345782_2344787

3. dTDPglucose 4-epimerase (rxn02138_c0), EC 5.1.3.2
   dTDPglucose <=> dTDP-galactose  (cytosol)
   Genes: NZ_CP004387_1_2345782_2344787